Path2Models BMID000000140420: Butirosin and neomycin biosynthesis
Organism: Hirschia baltica (strain ATCC 49814 / DSM 5838 / IFAM 1418)
3 reactions and 4 genes.
The model assigns no subsystems; reactions are grouped by the KEGG pathway of their KEGG reaction, so a group may be only a fragment of its pathway. Arrows are two-way because the pipeline did not curate directions.

- H(+) + beta-D-glucose 6-phosphate(2-) + ADP ⇌ ATP + D-glucopyranose in the intracellular. ATP:D-glucose 6-phosphotransferase (EC 2.7.1.1, 2.7.1.2), encoded by Hbal_1545.
- 2 H(+) + NADH(2-) + flavin mononucleotide ⇌ FMNH2 + NAD(+) in the intracellular. FMNH2:NAD+ oxidoreductase (EC 1.5.1.-, 1.5.1.29, 1.5.1.39, 1.5.1.41, 1.5.1.42), encoded by MetaCyc_GHMV_430_MONOMER or MetaCyc_GHMV_2877_MONOMER.
- 2 H(+) + flavin mononucleotide + NADPH ⇌ FMNH2 + NADP(+) in the intracellular. FMNH2:NADP+ oxidoreductase (EC 1.5.1.-, 1.5.1.29, 1.5.1.38, 1.5.1.39), encoded by MetaCyc_GHMV_569_MONOMER.